Ubiquinone and other terpenoid-quinone biosynthesis in Fusobacterium nucleatum
Subsystem of 851.301 (emmamglass/PATHGENN), a genome-scale metabolic model of Fusobacterium nucleatum. It holds 13 reactions and 9 genes.
The model file names no subsystems; reactions are grouped by the subsystem or pathway that their identifiers have in BiGG, VMH, KEGG or MetaCyc, so a group may be only a fragment of its pathway.
Identifiers like cki:Calkr_2324 are KEGG genes, often of other species, which seem to stand in for this genome's matching genes.

1. R08774 (rxn15783_c), EC 2.1.1.201
   S-Adenosyl-L-methionine + 2-Polyprenyl-6-methoxy-1,4-benzoquinone ⇌ 2-Polyprenyl-3-methyl-6-methoxy-1,4-benzoquinone + S-Adenosyl-homocysteine + H+  (cytosol)
   Genes: cki:Calkr_2324

2. S-Adenosyl-L-Methione:Demethylmenaquinone Methyltransferase (rxn06831_c), EC 2.1.1.163
   2dmmq7 + S-Adenosyl-L-methionine ⇌ mql7 + S-Adenosyl-homocysteine + H+  (cytosol)
   Genes: cki:Calkr_2324

3. S-adenosyl-L-methione:demethylmenaquinol methyltransferase (rxn16584_c), EC 2.1.1.163
   Demethylmenaquinol + S-Adenosyl-L-methionine ⇌ Menaquinol + S-Adenosyl-homocysteine + H+  (cytosol)
   Genes: cki:Calkr_2324

4. R05614 (rxn32357_c), EC 2.1.1.64
   2-Octaprenyl-3-methyl-5-hydroxy-6-methoxy-1,4-benzoquinone + S-Adenosyl-L-methionine ⇌ Ubiquinone-8 + S-Adenosyl-homocysteine + 3 H+  (cytosol)
   Genes: abao:BEQ56_10890 or pfus:ADJ77_10820 or csm:CSUB8521_0051

5. S-Adenosyl-L-Methionine:3-(All-Trans-Octaprenyl)Benzene-1,2-Diol 2-O-Methyltransferase (rxn03395_c), EC 2.1.1.222
   2-Octaprenyl-6-hydroxyphenol + S-Adenosyl-L-methionine ⇌ 2-Octaprenyl-6-methoxyphenol + S-Adenosyl-homocysteine + H+  (cytosol)
   Genes: abao:BEQ56_10890 or pfus:ADJ77_10820 or csm:CSUB8521_0051

6. S-Adenosyl-L-Methionine:3-Polyprenylcatechol 1-O-Methyltransferase; (rxn33220_c), EC 2.1.1.-, 2.1.1.222
   3-Polyprenylcatechol + S-Adenosyl-L-methionine ⇌ 2-Polyprenyl-6-methoxyphenol + S-Adenosyl-homocysteine + H+  (cytosol)
   Genes: abao:BEQ56_10890 or pfus:ADJ77_10820 or csm:CSUB8521_0051

7. R08781 (rxn15785_c), EC 2.1.1.114, 2.1.1.64
   2-Polyprenyl-3-methyl-5-hydroxy-6-methoxy-1,4-benzoquinone + S-Adenosyl-L-methionine ⇌ S-Adenosyl-homocysteine + Q  (cytosol)
   Genes: abao:BEQ56_10890 or pfus:ADJ77_10820 or csm:CSUB8521_0051

8. Nadh:Menaquinone Oxidoreductase (rxn11156_c), EC 1.6.5.2
   NADH + H+ + mql7 ⇌ NAD + Menaquinol  (cytosol)
   Genes: dwd:DSCW_49790 or bcz:BCE33L3128

9. rxn03397_c, EC 2.1.1.201
   2-Octaprenyl-6-methoxy-1,4-benzoquinone + S-Adenosyl-L-methionine → 2-Octaprenyl-3-methyl-6-methoxy-1,4-benzoquinone + S-Adenosyl-homocysteine + H+  (cytosol)
   Genes: cki:Calkr_2324

10. rxn04674 (rxn04674_c), EC 2.1.1.163
   Demethylphylloquinone + S-Adenosyl-L-methionine → Vitamin K1 + S-Adenosyl-homocysteine + H+  (cytosol)
   Genes: cki:Calkr_2324

11. RXN-2562 (rxn23800_c), EC 2.1.1.95
   delta-Tocopherol + S-Adenosyl-L-methionine → beta-Tocopherol + S-Adenosyl-homocysteine + H+  (cytosol)
   Genes: lbo:LBWT_42280

12. S-adenosyl-L-methionine:gamma-tocopherol 5-O-methyltransferase (rxn27334_c), EC 2.1.1.95
   gamma-Tocopherol + S-Adenosyl-L-methionine → Vitamin E + S-Adenosyl-homocysteine + H+  (cytosol)
   Genes: lbo:LBWT_42280

13. Tyrosine Transaminase (rxn37937_c), EC 2.6.1.1, 2.6.1.5, 2.6.1.57
   2-Oxoglutarate + L-Tyrosine ⇌ p-hydroxyphenylpyruvate + L-Glutamate  (cytosol)
   Genes: fhw:RN87_08730 or fnc:HMPREF0946_00904

Genes: cki:Calkr_2324, lbo:LBWT_42280, abao:BEQ56_10890, pfus:ADJ77_10820, csm:CSUB8521_0051, dwd:DSCW_49790, bcz:BCE33L3128, fhw:RN87_08730, fnc:HMPREF0946_00904